One subsystem of AGORA2 Mycobacterium abscessus 47J26, a genome-scale metabolic model of Mycobacterium abscessus 47J26, version 2.01: 148 reactions and 107 genes.
Reactions are grouped by the subsystem they have in other AGORA2 strains.

1. Demand for ATP, Cytosolic
   ATP + H2O => ADP + H+ + phosphate  (cytoplasm)

2. DNA replication
   => DNA replication  (cytoplasm)
   Genes: MAB47J26_RS06625 and MAB47J26_RS05800 and MAB47J26_RS02165 and MAB47J26_RS0124115 and MAB47J26_RS12390 and MAB47J26_RS15900 and unknown genes and (MAB47J26_RS01860 or MAB47J26_RS12750) and MAB47J26_RS02140 and MAB47J26_RS00570 and MAB47J26_RS20895 and unknown gene and MAB47J26_RS20335 and unknown gene and MAB47J26_RS02145 and MAB47J26_RS17465 and MAB47J26_RS12020 and unknown gene and MAB47J26_RS18080 and MAB47J26_RS02225 and MAB47J26_RS15905 and (MAB47J26_RS06745 or MAB47J26_RS03425)

3. Protein biosynthesis
   => Protein biosynthesis  (cytoplasm)
   Genes: MAB47J26_RS23095 and (MAB47J26_RS06530 or MAB47J26_RS01855) and MAB47J26_RS18070 and MAB47J26_RS22785 and MAB47J26_RS23010 and (MAB47J26_RS06520 or MAB47J26_RS09940) and MAB47J26_RS23065 and (MAB47J26_RS04195 or MAB47J26_RS20875) and MAB47J26_RS15210 and MAB47J26_RS20880 and MAB47J26_RS15740 and unknown gene and MAB47J26_RS23060 and MAB47J26_RS23395 and MAB47J26_RS01865 and MAB47J26_RS23020 and MAB47J26_RS23270 and MAB47J26_RS22890 and MAB47J26_RS15735 and MAB47J26_RS00750 and MAB47J26_RS13395 and MAB47J26_RS05900 and MAB47J26_RS23100 and (MAB47J26_RS06505 or MAB47J26_RS13355) and MAB47J26_RS00230 and MAB47J26_RS18335 and MAB47J26_RS23085 and MAB47J26_RS12500 and MAB47J26_RS22475 and MAB47J26_RS18265 and MAB47J26_RS15680 and MAB47J26_RS22880 and MAB47J26_RS18495 and MAB47J26_RS20835 and MAB47J26_RS00365 and MAB47J26_RS23005 and MAB47J26_RS23265 and MAB47J26_RS20250 and MAB47J26_RS19635 and unknown gene and MAB47J26_RS07240 and MAB47J26_RS23015 and (MAB47J26_RS23050 or MAB47J26_RS06525) and MAB47J26_RS22995 and MAB47J26_RS22895 and MAB47J26_RS23120 and MAB47J26_RS20225 and MAB47J26_RS23115 and MAB47J26_RS15830 and MAB47J26_RS23125 and MAB47J26_RS20610 and MAB47J26_RS23090 and MAB47J26_RS22870 and MAB47J26_RS0124040 and (MAB47J26_RS20495 or MAB47J26_RS06515) and MAB47J26_RS22885 and MAB47J26_RS22780 and MAB47J26_RS09980 and MAB47J26_RS15685 and unknown gene and MAB47J26_RS01850 and MAB47J26_RS12530 and MAB47J26_RS23110 and MAB47J26_RS12385 and MAB47J26_RS23055 and MAB47J26_RS12505 and MAB47J26_RS01985 and unknown gene and MAB47J26_RS23105 and MAB47J26_RS18365 and MAB47J26_RS23135 and MAB47J26_RS20075 and MAB47J26_RS17500 and MAB47J26_RS23000 and unknown gene and MAB47J26_RS23130 and MAB47J26_RS23400

4. RNA transcription
   => RNA transcription  (cytoplasm)
   Genes: MAB47J26_RS19770 and unknown genes and MAB47J26_RS24840 and MAB47J26_RS20235 and MAB47J26_RS22875 and MAB47J26_RS02035 and MAB47J26_RS23355 and MAB47J26_RS19155 and unknown gene and MAB47J26_RS23360 and MAB47J26_RS20380

Boundary reactions, cytoplasm, leaves the system: 4-Hydroxy-benzyl alcohol; 5-deoxyribose; S-Adenosyl-4-methylthio-2-oxobutanoate; Biotin; 5-Deoxyadenosine; teichuronic acid (GlcA + GalNac, 45 repeating unit); [ThiS protein].

Boundary reactions, extracellular, both ways: 1,2-Diacyl-sn-glycerol (dioctadecanoyl, n-C18:0); 4-Aminobutanoate; 5-Aminosalicylic Acid (Mesalamine); 7-Aminoclonazepam; L-cysteate(1-); Acetate; N-Acetyl-5-Aminosalicylic Acid; N-Acetylisoniazid; Adenosine; Adenosylcobalamin; D-alanine; L-alanine; L-alanyl-L-aspartate; L-alanyl-L-glutamine; L-alanyl-L-glutamate; L-alanylglycine; L-alanyl-L-histidine; L-alanyl-L-leucine; L-alanyl-L-threonine; Allantoin; 7-Amino Nitrozepam; L-arabinose; butanesulfonate; benzoate; Benzamide; calcium(2+); Cob(I)alamin; Cob(II)alamin; Cadmium; L-cysteinylglycine; Chloramphenicol; Citrate; Chloride; Carbon dioxide; Co2+; cytosine; Cu2+; Cytidine; Clonazepam; 2-deoxyadenosine; Deoxycytidine; Gemcitabine; 2,2-Difluorodeoxyuridine; Deoxyguanosine; 2,3-dihydroxicinnamic acid; 3-(2,3-Dihydroxyphenyl)propanoate; Deoxyinosine; Deoxyuridine; Ethanolamine; ethanesulfonate; Fe2+; Fe3+; glycolaldehyde; D-glucose; L-glutamine; Glycine; Glycyl-L-asparagine; Glycyl-L-aspartate; glycine betaine; Glycerol; Gly-Cys; Glycyl-L-glutamine; Glycyl-L-glutamate; Glycylleucine; Glycyl-L-methionine; Glycylphenylalanine; Glycylproline; Glycyl-L-tyrosine; Guanosine; proton; Water; hexanesulfonate; Hg2+; L-histidine; Hypoxanthine; L-isoleucine; Inosine; Isethionic acid; Isoniazid; potassium; L-leucine; L-lysine; Maltose; Maltohexaose; maltotriose; D-Mannose; D-Methionine; L-methionine; L-methionyl-L-alanine; L-methionine-R-sulfoxide; L-Methionine Sulfoxide; magnesium; Mn2+; 3-(n-Morpholino)Propanesulfonic Acid; Menaquinone 8; methanesulfonate; Sodium; Nicotinate; Nitrosochloramphenicol; Ammonium; nickel; NMN; Nitrite; Nitrate; Nitrazepam, Benzalin, Neozepam; O2; oxalate(2-); Lead; L-phenylalanine; Protoheme; hydrogenphosphate; Pimelate; Diphosphate; L-proline; R406; R788 (Fostamatinib); D-serine; L-serine; sulfate; Spermidine; Succinate; sulfoacetate; Taurine; Thiamin; Thymidine; L-tryptophan; thiosulfate(2-); L-tyrosine; uracil; Uridine; L-valine; Xanthine; Zinc.

Boundary reactions, cytoplasm, both ways: Produced biomass; Peptidoglycan polymer (n-1 subunits); Sulfur; Thiocarboxy-[ThiS protein].

Genes: MAB47J26_RS06625, MAB47J26_RS05800, MAB47J26_RS02165, MAB47J26_RS0124115, MAB47J26_RS12390, MAB47J26_RS15900, MAB47J26_RS01860, MAB47J26_RS12750, MAB47J26_RS02140, MAB47J26_RS00570, MAB47J26_RS20895, MAB47J26_RS20335, MAB47J26_RS02145, MAB47J26_RS17465, MAB47J26_RS12020, MAB47J26_RS18080, MAB47J26_RS02225, MAB47J26_RS15905, MAB47J26_RS06745, MAB47J26_RS03425, MAB47J26_RS23095, MAB47J26_RS06530, MAB47J26_RS01855, MAB47J26_RS18070, MAB47J26_RS22785, MAB47J26_RS23010, MAB47J26_RS06520, MAB47J26_RS09940, MAB47J26_RS23065, MAB47J26_RS04195, MAB47J26_RS20875, MAB47J26_RS15210, MAB47J26_RS20880, MAB47J26_RS15740, MAB47J26_RS23060, MAB47J26_RS23395, MAB47J26_RS01865, MAB47J26_RS23020, MAB47J26_RS23270, MAB47J26_RS22890, MAB47J26_RS15735, MAB47J26_RS00750, MAB47J26_RS13395, MAB47J26_RS05900, MAB47J26_RS23100, MAB47J26_RS06505, MAB47J26_RS13355, MAB47J26_RS00230, MAB47J26_RS18335, MAB47J26_RS23085, MAB47J26_RS12500, MAB47J26_RS22475, MAB47J26_RS18265, MAB47J26_RS15680, MAB47J26_RS22880, MAB47J26_RS18495, MAB47J26_RS20835, MAB47J26_RS00365, MAB47J26_RS23005, MAB47J26_RS23265, MAB47J26_RS20250, MAB47J26_RS19635, MAB47J26_RS07240, MAB47J26_RS23015, MAB47J26_RS23050, MAB47J26_RS06525, MAB47J26_RS22995, MAB47J26_RS22895, MAB47J26_RS23120, MAB47J26_RS20225, MAB47J26_RS23115, MAB47J26_RS15830, MAB47J26_RS23125, MAB47J26_RS20610, MAB47J26_RS23090, MAB47J26_RS22870, MAB47J26_RS0124040, MAB47J26_RS20495, MAB47J26_RS06515, MAB47J26_RS22885, MAB47J26_RS22780, MAB47J26_RS09980, MAB47J26_RS15685, MAB47J26_RS01850, MAB47J26_RS12530, MAB47J26_RS23110, MAB47J26_RS12385, MAB47J26_RS23055, MAB47J26_RS12505, MAB47J26_RS01985, MAB47J26_RS23105, MAB47J26_RS18365, MAB47J26_RS23135, MAB47J26_RS20075, MAB47J26_RS17500, MAB47J26_RS23000, MAB47J26_RS23130, MAB47J26_RS23400, MAB47J26_RS19770, MAB47J26_RS24840, MAB47J26_RS20235, MAB47J26_RS22875, MAB47J26_RS02035, MAB47J26_RS23355, MAB47J26_RS19155, MAB47J26_RS23360, MAB47J26_RS20380

Subsystem: Exchange/demand reaction